One subsystem of FNEB7-bin-2_model_KBase_model (celawson87/reverseEcology), a genome-scale metabolic model of an organism or community that the file does not name: 17 reactions and 18 genes.
The model file names no subsystems; reactions are grouped by the subsystem or pathway that their identifiers have in BiGG, VMH, KEGG or MetaCyc, so a group may be only a fragment of its pathway.

- NADP + Pretyrosine => NADPH + CO2 + L-Tyrosine in the cytosol_0. L arogenate NADP oxidoreductase (EC 1.3.1.78, 1.3.1.79), encoded by FNEB7-bin-2.genome.CDS.1977.
- ATP + Shikimate <=> ADP + H+ + 3-phosphoshikimate in the cytosol_0. ATP:shikimate 3-phosphotransferase (EC 2.7.1.71), encoded by FNEB7-bin-2.genome.CDS.1383 or FNEB7-bin-2.genome.CDS.1837.
- Phosphoenolpyruvate + 3-phosphoshikimate <=> Phosphate + 5-O--1-Carboxyvinyl-3-phosphoshikimate in the cytosol_0. Phosphoenolpyruvate 3 phosphoshikimate 5 O 1 carboxyvinyl transferase (EC 2.5.1.19), encoded by FNEB7-bin-2.genome.CDS.2181.
- 5-O--1-Carboxyvinyl-3-phosphoshikimate => Phosphate + Chorismate in the cytosol_0. 5 O 1 Carboxyvinyl 3 phosphoshikimate phosphate lyase chorismate forming (EC 4.2.3.5), encoded by FNEB7-bin-2.genome.CDS.1836.
- L-Glutamine + Chorismate => Pyruvate + L-Glutamate + H+ + Anthranilate in the cytosol_0. Chorismate pyruvate-lyase (amino-accepting) (EC 4.1.3.27), encoded by (FNEB7-bin-2.genome.CDS.1661) and (FNEB7-bin-2.genome.CDS.2207).
- Anthranilate + PRPP => PPi + H+ + N-5-phosphoribosyl-anthranilate in the cytosol_0. N 5 Phospho D ribosylanthranilate pyrophosphate phosphoribosyl transferase (EC 2.4.2.18), encoded by FNEB7-bin-2.genome.CDS.2586 or FNEB7-bin-2.genome.CDS.2585.
- Chorismate => Prephenate in the cytosol_0. Chorismate pyruvatemutase (EC 5.4.99.5), encoded by FNEB7-bin-2.genome.CDS.1978.
- H+ + Prephenate => H2O + CO2 + Phenylpyruvate in the cytosol_0. prephenate hydro lyase decarboxylating phenylpyruvate forming (EC 4.2.1.51, 4.2.1.91), encoded by FNEB7-bin-2.genome.CDS.1733.
- NH3 + Chorismate => H2O + Pyruvate + H+ + Anthranilate in the cytosol_0. chorismate pyruvate lyase amino accepting anthranilate forming (EC 4.1.3.27), encoded by (FNEB7-bin-2.genome.CDS.1661) and (FNEB7-bin-2.genome.CDS.2207).
- NADP + Shikimate <=> NADPH + H+ + 3-Dehydroshikimate in the cytosol_0. Shikimate NADP 3 oxidoreductase (EC 1.1.1.25, 1.1.1.282), encoded by FNEB7-bin-2.genome.CDS.1834.
- H2O + Phosphoenolpyruvate + D-Erythrose4-phosphate => Phosphate + DAHP in the cytosol_0. Phosphoenolpyruvate D erythrose 4 phosphate C 1 carboxyvinyltransferase phosphate hydrolysing 2 carboxy 2 oxoethyl forming (EC 2.5.1.54, 4.1.2.15), encoded by FNEB7-bin-2.genome.CDS.2246.
- DAHP => Phosphate + 5-Dehydroquinate in the cytosol_0. 2 Dehydro 3 deoxy D arabino heptonate 7 phosphate phosphate lyase cyclyzing (EC 4.2.3.4), encoded by FNEB7-bin-2.genome.CDS.1838.
- 5-Dehydroquinate => H2O + 3-Dehydroshikimate in the cytosol_0. 3-Dehydroquinate hydro-lyase (EC 4.2.1.10), encoded by FNEB7-bin-2.genome.CDS.1839.
- H+ + 1-(2-carboxyphenylamino)-1-deoxyribulose 5-phosphate => H2O + CO2 + Indoleglycerol phosphate in the cytosol_0. 1 2 Carboxyphenylamino 1 deoxy D ribulose 5 phosphate carboxy lyasecyclizing (EC 4.1.1.48), encoded by FNEB7-bin-2.genome.CDS.2205.
- Indoleglycerol phosphate <=> Glyceraldehyde3-phosphate + indol in the cytosol_0. 1S 2R 1 C indol 3 ylglycerol 3 phosphate D glyceraldehyde 3 phosphate lyase (EC 4.1.2.8, 4.2.1.20), encoded by (FNEB7-bin-2.genome.CDS.2204) and (FNEB7-bin-2.genome.CDS.2203).
- L-Serine + indol => H2O + L-Tryptophan in the cytosol_0. L serine hydro lyase adding indole L tryptophan forming (EC 4.2.1.122, 4.2.1.20), encoded by (FNEB7-bin-2.genome.CDS.2203) and (FNEB7-bin-2.genome.CDS.2204).
- NAD + Pretyrosine => NADH + CO2 + L-Tyrosine in the cytosol_0. L-arogenate:NAD+ oxidoreductase (EC 1.3.1.43, 1.3.1.79), encoded by FNEB7-bin-2.genome.CDS.1977.

Subsystem: Phenylalanine, tyrosine and tryptophan biosynthesis